A KEGG organism pathway
Organism: Rhodococcus sp. NJ-530 (Prokaryotes > Bacteria > Actinomycetota > Rhodococcus)
Derived from the reference map by orthology, which does not show that the pathway is active here.
Only part of this genome's gene assignments is listed here.

## Reaction sequence 1 (genes listed for only part of it)
1. 5-Phospho-alpha-D-ribose 1-diphosphate <=> 1-(5-Phospho-D-ribosyl)-ATP. 1-(5-Phospho-D-ribosyl)-ATP + Diphosphate <=> ATP + 5-Phospho-alpha-D-ribose 1-diphosphate (R01071, EC 2.4.2.17). Catalysed by ATP phosphoribosyltransferase: EHW12_15475.
2. 1-(5-Phospho-D-ribosyl)-ATP <=> Phosphoribosyl-AMP. 1-(5-Phospho-D-ribosyl)-ATP + H2O <=> Phosphoribosyl-AMP + Diphosphate (R04035, EC 3.6.1.31). Catalysed by phosphoribosyl-ATP pyrophosphohydrolase: EHW12_15480.
3. Phosphoribosyl-AMP <=> 5-(5-Phospho-D-ribosylaminoformimino)-1-(5-phosphoribosyl)-imidazole-4-carboxamide. Phosphoribosyl-AMP + H2O <=> 5-(5-Phospho-D-ribosylaminoformimino)-1-(5-phosphoribosyl)-imidazole-4-carboxamide (R04037, EC 3.5.4.19). Catalysed by phosphoribosyl-AMP cyclohydrolase: hisI (EHW12_16570).
4. 5-(5-Phospho-D-ribosylaminoformimino)-1-(5-phosphoribosyl)-imidazole-4-carboxamide <=> N-(5'-Phospho-D-1'-ribulosylformimino)-5-amino-1-(5''-phospho-D-ribosyl)-4-imidazolecarboxamide. Reaction R04640.
5. N-(5'-Phospho-D-1'-ribulosylformimino)-5-amino-1-(5''-phospho-D-ribosyl)-4-imidazolecarboxamide <=> D-erythro-1-(Imidazol-4-yl)glycerol 3-phosphate. N-(5'-Phospho-D-1'-ribulosylformimino)-5-amino-1-(5''-phospho-D-ribosyl)-4-imidazolecarboxamide + L-Glutamine <=> D-erythro-1-(Imidazol-4-yl)glycerol 3-phosphate + 1-(5'-Phosphoribosyl)-5-amino-4-imidazolecarboxamide + L-Glutamate (R04558, EC 4.3.2.10). Catalysed by imidazole glycerol-phosphate synthase subunit HisH: hisH (EHW12_16610).
6. D-erythro-1-(Imidazol-4-yl)glycerol 3-phosphate <=> 3-(Imidazol-4-yl)-2-oxopropyl phosphate. Reaction R03457.
7. 3-(Imidazol-4-yl)-2-oxopropyl phosphate <=> L-Histidinol phosphate. Reaction R03243.
8. L-Histidinol phosphate <=> L-Histidinol. L-Histidinol phosphate + H2O <=> L-Histidinol + Orthophosphate (R03013, EC 3.1.3.15). Catalysed by histidinol-phosphatase: hisN (EHW12_11130).
9. L-Histidinol <=> L-Histidinal. L-Histidinol + NAD+ <=> L-Histidinal + NADH + H+ (R03012, EC 1.1.1.23). Catalysed by histidinol dehydrogenase: hisD (EHW12_16630).
10. L-Histidinal <=> L-Histidine. L-Histidinal + H2O + NAD+ <=> L-Histidine + NADH + H+ (R01163, EC 1.1.1.23). Catalysed by histidinol dehydrogenase: hisD.

## Reaction sequence 2 (genes listed for only part of it)
1. Pyruvate <=> (S)-2-Acetolactate. (S)-2-Acetolactate + CO2 <=> 2 Pyruvate (R00226, EC 2.2.1.6). Catalysed by acetolactate synthase I/III small subunit: ilvN (EHW12_11630).
2. (S)-2-Acetolactate <=> 3-Hydroxy-3-methyl-2-oxobutanoic acid (R05071, EC 1.1.1.86). Catalysed by ketol-acid reductoisomerase: ilvC (EHW12_11635).
3. 3-Hydroxy-3-methyl-2-oxobutanoic acid <=> (R)-2,3-Dihydroxy-3-methylbutanoate. (R)-2,3-Dihydroxy-3-methylbutanoate + NADP+ <=> 3-Hydroxy-3-methyl-2-oxobutanoic acid + NADPH + H+ (R04440, EC 1.1.1.86). Catalysed by ketol-acid reductoisomerase: ilvC.
  Alternative to steps 2-3: (S)-2-Acetolactate => (R)-2,3-Dihydroxy-3-methylbutanoate. (R)-2,3-Dihydroxy-3-methylbutanoate + NADP+ <=> (S)-2-Acetolactate + NADPH + H+ (R04439, EC 1.1.1.86). Catalysed by ketol-acid reductoisomerase: ilvC.
4. (R)-2,3-Dihydroxy-3-methylbutanoate <=> 3-Methyl-2-oxobutanoic acid. Reaction R04441.
5. 3-Methyl-2-oxobutanoic acid <=> L-Valine. Reaction R01214.
6. New starting compound: 2-Oxobutanoate <=> (S)-2-Aceto-2-hydroxybutanoate. Pyruvate + 2-Oxobutanoate <=> (S)-2-Aceto-2-hydroxybutanoate + CO2 (R08648, EC 2.2.1.6). Catalysed by acetolactate synthase I/III small subunit: ilvN.
7. (S)-2-Aceto-2-hydroxybutanoate <=> (R)-3-Hydroxy-3-methyl-2-oxopentanoate (R05069, EC 1.1.1.86). Catalysed by ketol-acid reductoisomerase: ilvC.
8. (R)-3-Hydroxy-3-methyl-2-oxopentanoate <=> (R)-2,3-Dihydroxy-3-methylpentanoate. (R)-2,3-Dihydroxy-3-methylpentanoate + NADP+ <=> (R)-3-Hydroxy-3-methyl-2-oxopentanoate + NADPH + H+ (R05068, EC 1.1.1.86). Catalysed by ketol-acid reductoisomerase: ilvC.
9. (R)-2,3-Dihydroxy-3-methylpentanoate <=> (S)-3-Methyl-2-oxopentanoic acid. Reaction R05070.
10. (S)-3-Methyl-2-oxopentanoic acid <=> L-Isoleucine. Reaction R02199.

## Reaction sequence 3
1. L-Serine <=> O-Acetyl-L-serine. L-Serine + Acetyl-CoA <=> O-Acetyl-L-serine + CoA (R00586, EC 2.3.1.30). Catalysed by serine O-acetyltransferase: cysE (EHW12_05170).
2. O-Acetyl-L-serine + Hydrogen sulfide <=> L-Cysteine. O-Acetyl-L-serine + Hydrogen sulfide <=> L-Cysteine + Acetate (R00897, EC 2.5.1.47). Catalysed by cysteine synthase: cysK (EHW12_05165).

## Reaction sequence 4 (genes listed for only part of it)
1. 3-Methyl-2-oxobutanoic acid + Acetyl-CoA <=> alpha-Isopropylmalate. Reaction R01213.
2. alpha-Isopropylmalate <=> (2R,3S)-3-Isopropylmalate. alpha-Isopropylmalate <=> 2-Isopropylmaleate + H2O (R03968, EC 4.2.1.33). Catalysed by 3-isopropylmalate/(R)-2-methylmalate dehydratase large subunit: leuC (EHW12_11690); 3-isopropylmalate/(R)-2-methylmalate dehydratase small subunit: leuD (EHW12_11695). Then: (2R,3S)-3-Isopropylmalate <=> 2-Isopropylmaleate + H2O (R04001, EC 4.2.1.33). Catalysed by 3-isopropylmalate/(R)-2-methylmalate dehydratase large subunit: leuC; 3-isopropylmalate/(R)-2-methylmalate dehydratase small subunit: leuD.
3. (2R,3S)-3-Isopropylmalate => 4-Methyl-2-oxopentanoate. Reaction R04426 then R01652.

## Reaction sequence 5 (genes listed for only part of it)
1. D-Glucose 1-phosphate <=> ADP-glucose. ATP + D-Glucose 1-phosphate <=> Diphosphate + ADP-glucose (R00948, EC 2.7.7.27). Catalysed by glucose-1-phosphate adenylyltransferase: glgC (EHW12_20655).
2. ADP-glucose <=> Amylose. Reaction R02421.
3. Amylose <=> Starch (R02110, EC 2.4.1.18). Catalysed by 1,4-alpha-glucan branching enzyme: glgB (EHW12_19235); 1,4-alpha-glucan branching enzyme: EHW12_11495.
4. Starch <=> Maltodextrin. Starch + n H2O <=> (n+1) Maltodextrin (R11261, EC 3.2.1.68). Catalysed by isoamylase: glgX (EHW12_11445), glgX (EHW12_16895).
5. Maltodextrin <=> 1-alpha-D-[(1->4)-alpha-D-Glucosyl](n-1)-alpha-D-glucopyranoside (R01824, EC 5.4.99.15). Catalysed by (1->4)-alpha-D-glucan 1-alpha-D-glucosylmutase: treY (EHW12_16900).
6. 1-alpha-D-[(1->4)-alpha-D-Glucosyl](n-1)-alpha-D-glucopyranoside <=> alpha,alpha-Trehalose. 1-alpha-D-[(1->4)-alpha-D-Glucosyl](n-1)-alpha-D-glucopyranoside + H2O <=> alpha,alpha-Trehalose + Maltodextrin (R11256, EC 3.2.1.141). Catalysed by maltooligosyltrehalose trehalohydrolase: treZ (EHW12_16985).

## Reaction sequence 6 (genes listed for only part of it)
1. L-Aspartate <=> 4-Phospho-L-aspartate. Reaction R00480.
2. 4-Phospho-L-aspartate <=> L-Aspartate 4-semialdehyde. L-Aspartate 4-semialdehyde + Orthophosphate + NADP+ <=> 4-Phospho-L-aspartate + NADPH + H+ (R02291, EC 1.2.1.11). Catalysed by aspartate-semialdehyde dehydrogenase: EHW12_02195.
3. L-Aspartate 4-semialdehyde <=> L-Homoserine. Reaction R01773 or R01775.
4. L-Homoserine <=> O-Phospho-L-homoserine. ATP + L-Homoserine <=> ADP + O-Phospho-L-homoserine (R01771, EC 2.7.1.39). Catalysed by homoserine kinase: EHW12_19400.
5. O-Phospho-L-homoserine <=> L-Threonine. O-Phospho-L-homoserine + H2O <=> L-Threonine + Orthophosphate (R01466, EC 4.2.3.1). Catalysed by threonine synthase: EHW12_19405.

## Reaction sequence 7 (genes listed for only part of it)
1. Ammonia <=> L-Glutamine. ATP + L-Glutamate + Ammonia <=> ADP + Orthophosphate + L-Glutamine (R00253, EC 6.3.1.2). Catalysed by glutamine synthetase: EHW12_29740.
2. L-Glutamine <=> Carbamoyl phosphate. Reaction R00575.
3. Carbamoyl phosphate <=> L-Citrulline. Carbamoyl phosphate + L-Ornithine <=> Orthophosphate + L-Citrulline (R01398, EC 2.1.3.3). Catalysed by ornithine carbamoyltransferase: argF (EHW12_15995).
4. L-Citrulline <=> N-(L-Arginino)succinate. Reaction R01954.
5. N-(L-Arginino)succinate <=> L-Arginine. N-(L-Arginino)succinate <=> Fumarate + L-Arginine (R01086, EC 4.3.2.1). Catalysed by argininosuccinate lyase: argH (EHW12_15980).
6. L-Arginine <=> CO2 + Ammonia. Reaction R13308.

## Reaction sequence 8 (genes listed for only part of it)
1. Lycopene <=> gamma-Carotene (R05341, EC 5.5.1.19). Catalysed by lycopene beta-cyclase: EHW12_14885.
2. gamma-Carotene <=> beta-Carotene (R03824, EC 5.5.1.19). Catalysed by lycopene beta-cyclase: EHW12_14885.
3. beta-Carotene <=> beta-Cryptoxanthin. Reaction R07558.
4. beta-Cryptoxanthin <=> Zeaxanthin. Reaction R07559.

## Further reactions
  3-Oxo-OPC8-CoA <=> OPC6-CoA. OPC6-CoA + Acetyl-CoA <=> CoA + 3-Oxo-OPC8-CoA (R07891, EC 2.3.1.16). Catalysed by acetyl-CoA acyltransferase: EHW12_04200, EHW12_30190.
  3-Oxo-OPC6-CoA <=> OPC4-CoA. OPC4-CoA + Acetyl-CoA <=> CoA + 3-Oxo-OPC6-CoA (R07895, EC 2.3.1.16). Catalysed by acetyl-CoA acyltransferase: EHW12_04200, EHW12_30190.
  3-Oxo-OPC4-CoA <=> (+)-7-Isojasmonic acid CoA. (+)-7-Isojasmonic acid CoA + Acetyl-CoA <=> CoA + 3-Oxo-OPC4-CoA (R07899, EC 2.3.1.16). Catalysed by acetyl-CoA acyltransferase: EHW12_04200, EHW12_30190.
  15-cis-Phytoene <=> all-trans-Phytofluene. 15-cis-Phytoene + Acceptor <=> all-trans-Phytofluene + Reduced acceptor (R09692, EC 1.3.99.28, 1.3.99.29, 1.3.99.31). Catalysed by phytoene desaturase: crtI (EHW12_17220).
  all-trans-Phytofluene <=> all-trans-zeta-Carotene. all-trans-Phytofluene + Acceptor <=> all-trans-zeta-Carotene + Reduced acceptor (R04787, EC 1.3.99.28, 1.3.99.29, 1.3.99.31). Catalysed by phytoene desaturase: crtI.
  all-trans-zeta-Carotene <=> all-trans-Neurosporene. all-trans-zeta-Carotene + Reduced acceptor + Oxygen <=> all-trans-Neurosporene + 2 H2O + Acceptor (R04798, EC 1.3.99.26, 1.3.99.28, 1.3.99.31). Catalysed by phytoene desaturase: crtI.
  all-trans-Neurosporene <=> Lycopene. all-trans-Neurosporene + Reduced acceptor + Oxygen <=> Lycopene + Acceptor + 2 H2O (R04800, EC 1.3.99.26, 1.3.99.31). Catalysed by phytoene desaturase: crtI.
  Acetyl-CoA <=> Acetoacetyl-CoA. 2 Acetyl-CoA <=> CoA + Acetoacetyl-CoA (R00238, EC 2.3.1.16). Catalysed by acetyl-CoA acyltransferase: EHW12_04200, EHW12_30190.
  (1R,6R)-6-Hydroxy-2-succinylcyclohexa-2,4-diene-1-carboxylate <=> 2-Succinylbenzoate. 2-Succinylbenzoate + H2O <=> (1R,6R)-6-Hydroxy-2-succinylcyclohexa-2,4-diene-1-carboxylate (R04031, EC 4.2.1.113). Catalysed by o-succinylbenzoate synthase: EHW12_08385.
  5-Aminolevulinate <=> Porphobilinogen. 2 5-Aminolevulinate <=> Porphobilinogen + 2 H2O (R00036, EC 4.2.1.24). Catalysed by porphobilinogen synthase: hemB (EHW12_08115).
  Glycine <=> Ammonia. Glycine + Tetrahydrofolate + NAD+ <=> 5,10-Methylenetetrahydrofolate + Ammonia + CO2 + NADH + H+ (R01221, EC 1.4.1.27). Catalysed by dihydrolipoyl dehydrogenase: lpdA (EHW12_07580), lpdA (EHW12_22810), lpdA (EHW12_24845), lpdA (EHW12_29655); glycine cleavage system T protein (aminomethyltransferase): gcvT (EHW12_17430); glycine cleavage system H protein: gcvH (EHW12_15695).
  2,5-Diamino-6-(5-phospho-D-ribosylamino)pyrimidin-4(3H)-one <=> 5-Amino-6-(5'-phosphoribosylamino)uracil. 2,5-Diamino-6-(5-phospho-D-ribosylamino)pyrimidin-4(3H)-one + H2O <=> 5-Amino-6-(5'-phosphoribosylamino)uracil + Ammonia (R03459, EC 3.5.4.26). Catalysed by diaminohydroxyphosphoribosylaminopyrimidine deaminase / 5-amino-6-(5-phosphoribosylamino)uracil reductase: ribD (EHW12_14660).
  5-Amino-6-(5'-phosphoribosylamino)uracil <=> 5-Amino-6-(5'-phospho-D-ribitylamino)uracil. 5-Amino-6-(5'-phospho-D-ribitylamino)uracil + NADP+ <=> 5-Amino-6-(5'-phosphoribosylamino)uracil + NADPH + H+ (R03458, EC 1.1.1.193). Catalysed by diaminohydroxyphosphoribosylaminopyrimidine deaminase / 5-amino-6-(5-phosphoribosylamino)uracil reductase: ribD.
  D-Mannose 1-phosphate <=> GDP-mannose. GTP + D-Mannose 1-phosphate <=> Diphosphate + GDP-mannose (R00885, EC 2.7.7.13). Catalysed by mannose-1-phosphate guanylyltransferase: EHW12_10635.
  Uroporphyrinogen III <=> Precorrin 2. 2 S-Adenosyl-L-methionine + Uroporphyrinogen III <=> 2 S-Adenosyl-L-homocysteine + Precorrin 2 (R03194, EC 2.1.1.107). Catalysed by uroporphyrin-III C-methyltransferase / precorrin-2 dehydrogenase / sirohydrochlorin ferrochelatase: cobA (EHW12_12800).
  Precorrin 2 <=> Sirohydrochlorin. Precorrin 2 + NAD+ <=> Sirohydrochlorin + NADH + H+ (R03947, EC 1.3.1.76). Catalysed by uroporphyrin-III C-methyltransferase / precorrin-2 dehydrogenase / sirohydrochlorin ferrochelatase: cobA.
  Sirohydrochlorin <=> Siroheme. Siroheme + 2 H+ <=> Fe2+ + Sirohydrochlorin (R02864, EC 4.99.1.4). Catalysed by uroporphyrin-III C-methyltransferase / precorrin-2 dehydrogenase / sirohydrochlorin ferrochelatase: cobA.
  (2S,4S)-4-Hydroxy-2,3,4,5-tetrahydrodipicolinate <=> 2,3,4,5-Tetrahydrodipicolinate. 2,3,4,5-Tetrahydrodipicolinate + NAD+ + H2O <=> (2S,4S)-4-Hydroxy-2,3,4,5-tetrahydrodipicolinate + NADH + H+ (R04198, EC 1.17.1.8). Catalysed by 4-hydroxy-tetrahydrodipicolinate reductase: EHW12_13190.
  (2S,4S)-4-Hydroxy-2,3,4,5-tetrahydrodipicolinate <=> 2,3,4,5-Tetrahydrodipicolinate. 2,3,4,5-Tetrahydrodipicolinate + NADP+ + H2O <=> (2S,4S)-4-Hydroxy-2,3,4,5-tetrahydrodipicolinate + NADPH + H+ (R04199, EC 1.17.1.8). Catalysed by 4-hydroxy-tetrahydrodipicolinate reductase: EHW12_13190.
  meso-2,6-Diaminoheptanedioate <=> L-Lysine. meso-2,6-Diaminoheptanedioate <=> L-Lysine + CO2 (R00451, EC 4.1.1.20). Catalysed by diaminopimelate decarboxylase: lysA (EHW12_19070), lysA (EHW12_19415).
  3-Dehydroquinate <=> 3-Dehydroshikimate. 3-Dehydroquinate <=> 3-Dehydroshikimate + H2O (R03084, EC 4.2.1.10). Catalysed by 3-dehydroquinate dehydratase II: aroQ (EHW12_14525), aroQ (EHW12_18725).
  Shikimate 3-phosphate <=> 5-O-(1-Carboxyvinyl)-3-phosphoshikimate. Phosphoenolpyruvate + Shikimate 3-phosphate <=> Orthophosphate + 5-O-(1-Carboxyvinyl)-3-phosphoshikimate (R03460, EC 2.5.1.19). Catalysed by 3-phosphoshikimate 1-carboxyvinyltransferase: aroA (EHW12_10800).
  Isocitrate <=> Glyoxylate. Isocitrate <=> Succinate + Glyoxylate (R00479, EC 4.1.3.1). Catalysed by isocitrate/methylisocitrate lyase: aceA (EHW12_07765).
  3-Methyl-2-oxobutanoic acid <=> 2-Dehydropantoate. 5,10-Methylenetetrahydrofolate + 3-Methyl-2-oxobutanoic acid + H2O <=> Tetrahydrofolate + 2-Dehydropantoate (R01226, EC 2.1.2.11). Catalysed by 3-methyl-2-oxobutanoate hydroxymethyltransferase: panB (EHW12_17915).
  dTDP-glucose <=> dTDP-4-oxo-6-deoxy-D-glucose. dTDP-glucose <=> dTDP-4-oxo-6-deoxy-D-glucose + H2O (R06513, EC 4.2.1.46). Catalysed by dTDP-glucose 4,6-dehydratase: rfbB (EHW12_01215).
  dTDP-4-dehydro-beta-L-rhamnose <=> dTDP-L-rhamnose. dTDP-L-rhamnose + NADP+ <=> dTDP-4-dehydro-beta-L-rhamnose + NADPH + H+ (R02777, EC 1.1.1.133). Catalysed by dTDP-4-dehydrorhamnose reductase: rfbD (EHW12_10625).
  delta-Carotene <=> alpha-Carotene (R06962, EC 5.5.1.19). Catalysed by lycopene beta-cyclase: EHW12_14885.
  Prephenate <=> Phenylpyruvate. Prephenate <=> Phenylpyruvate + H2O + CO2 (R01373, EC 4.2.1.51). Catalysed by prephenate dehydratase: pheA (EHW12_00895).
  L-Arogenate <=> L-Phenylalanine. L-Arogenate <=> L-Phenylalanine + H2O + CO2 (R00691, EC 4.2.1.51). Catalysed by prephenate dehydratase: pheA.
  gamma-L-Glutamyl-L-cysteine + Hercynine => gamma-L-Glutamyl-S-(hercyn-2-yl)-L-cysteine S-oxide. Hercynine + gamma-L-Glutamyl-L-cysteine + Oxygen <=> gamma-L-Glutamyl-S-(hercyn-2-yl)-L-cysteine S-oxide + H2O (R11013, EC 1.14.99.50). Catalysed by gamma-glutamyl hercynylcysteine S-oxide synthase: EHW12_21445.
  Ultra-long-chain mono-unsaturated (3R)-3-hydroxyacyl-[acyl-carrier protein] <=> Ultra-long-chain mono-unsaturated trans-2-enoyl-[acyl-carrier protein]. Ultra-long-chain mono-unsaturated (3R)-3-hydroxyacyl-[acyl-carrier protein] <=> Ultra-long-chain mono-unsaturated trans-2-enoyl-[acyl-carrier protein] + H2O (R13268, EC 4.2.1.-). Catalysed by meromycolic acid (3R)-3-hydroxyacyl-[acyl-carrier protein] dehydratase HadB: hadB (EHW12_08470).
  Ultra-long-chain mono-unsaturated trans-2-enoyl-[acyl-carrier protein] <=> Ultra-long-chain mono-unsaturated acyl-[acyl-carrier protein]. Ultra-long-chain mono-unsaturated acyl-[acyl-carrier protein] + NAD+ <=> Ultra-long-chain mono-unsaturated trans-2-enoyl-[acyl-carrier protein] + NADH + H+ (R13269, EC 1.3.1.118). Catalysed by meromycolic acid enoyl-[acyl-carrier protein] reductase: fabI (EHW12_14940).
  Ultra-long-chain di-unsaturated (3R)-3-hydroxyacyl-[acyl-carrier protein] <=> Ultra-long-chain di-unsaturated trans-2-enoyl-[acyl-carrier protein]. Ultra-long-chain di-unsaturated (3R)-3-hydroxyacyl-[acyl-carrier protein] <=> Ultra-long-chain di-unsaturated trans-2-enoyl-[acyl-carrier protein] + H2O (R13272, EC 4.2.1.-). Catalysed by meromycolic acid (3R)-3-hydroxyacyl-[acyl-carrier protein] dehydratase HadB: hadB.
  Ultra-long-chain di-unsaturated trans-2-enoyl-[acyl-carrier protein] <=> Ultra-long-chain di-unsaturated acyl-[acyl-carrier protein]. Ultra-long-chain di-unsaturated acyl-[acyl-carrier protein] + NAD+ <=> Ultra-long-chain di-unsaturated trans-2-enoyl-[acyl-carrier protein] + NADH + H+ (R13273, EC 1.3.1.118). Catalysed by meromycolic acid enoyl-[acyl-carrier protein] reductase: fabI.
  Acetaldehyde <=> Acetate. Acetaldehyde + NAD+ + H2O <=> Acetate + NADH + H+ (R00710, EC 1.2.1.3). Catalysed by aldehyde dehydrogenase (NAD+): EHW12_16445.
  Acetate <=> Acetyl-CoA. ATP + Acetate + CoA <=> AMP + Diphosphate + Acetyl-CoA (R00235, EC 6.2.1.1). Catalysed by acetyl-CoA synthetase: EHW12_28530.
  Propanoyl-CoA + Acetyl-CoA <=> 2-Methylacetoacetyl-CoA. Propanoyl-CoA + Acetyl-CoA <=> CoA + 2-Methylacetoacetyl-CoA (R00927, EC 2.3.1.16). Catalysed by acetyl-CoA acyltransferase: EHW12_04200, EHW12_30190.
  cis-beta-D-Glucosyl-2-hydroxycinnamate <=> cis-2-Hydroxycinnamate. cis-beta-D-Glucosyl-2-hydroxycinnamate + H2O <=> cis-2-Hydroxycinnamate + D-Glucose (R04998, EC 3.2.1.21). Catalysed by beta-glucosidase: EHW12_14025.
  Malonyl-CoA <=> Dodecanoyl-[acyl-carrier protein]. Malonyl-CoA + Acetyl-CoA <=> Dodecanoyl-[acyl-carrier protein] (R11671). Catalysed by 3-oxoacyl-[acyl-carrier protein] reductase: fabG (EHW12_25670).
  Pyruvate <=> Phosphoenolpyruvate. ATP + Pyruvate <=> ADP + Phosphoenolpyruvate (R00200, EC 2.7.1.40). Catalysed by pyruvate kinase: pyk (EHW12_16265).
  Pyruvate <=> Acetyl-CoA. Pyruvate + CoA + NAD+ <=> Acetyl-CoA + CO2 + NADH + H+ (R00209, EC 1.2.1.104). Catalysed by dihydrolipoyl dehydrogenase: lpdA; pyruvate dehydrogenase E2 component (dihydrolipoyllysine-residue acetyltransferase): EHW12_24820.
  Sinapyl alcohol <=> Syringyl lignin (R03919, EC 1.11.1.21). Catalysed by catalase-peroxidase: katG (EHW12_05875).
  Coniferyl alcohol <=> Guaiacyl lignin (R02596, EC 1.11.1.21). Catalysed by catalase-peroxidase: katG.
  4-Coumaryl alcohol <=> p-Hydroxyphenyl lignin (R04007, EC 1.11.1.21). Catalysed by catalase-peroxidase: katG.
  all-trans-Neurosporene <=> beta-Zeacarotene (R04801, EC 5.5.1.19). Catalysed by lycopene beta-cyclase: EHW12_14885.
  Dimethylallyl diphosphate <=> tRNA containing 6-isopentenyladenosine. Dimethylallyl diphosphate + tRNA adenine <=> Diphosphate + tRNA containing 6-isopentenyladenosine (R01122, EC 2.5.1.75). Catalysed by tRNA dimethylallyltransferase: miaA (EHW12_13555).
  L-Valine <=> 3-Methyl-2-oxobutanoic acid. L-Valine + Pyruvate <=> 3-Methyl-2-oxobutanoic acid + L-Alanine (R01215, EC 2.6.1.66). Catalysed by alanine-synthesizing transaminase: EHW12_04975.
  L-Valine <=> 3-Methyl-2-oxobutanoic acid. L-Valine + H2O + NAD+ <=> 3-Methyl-2-oxobutanoic acid + Ammonia + NADH + H+ (R01434, EC 1.4.1.9). Catalysed by leucine dehydrogenase: EHW12_29650.
  L-Isoleucine <=> (S)-3-Methyl-2-oxopentanoic acid. L-Isoleucine + NAD+ + H2O <=> (S)-3-Methyl-2-oxopentanoic acid + Ammonia + NADH + H+ (R02196, EC 1.4.1.9). Catalysed by leucine dehydrogenase: EHW12_29650.
  2-Oxoglutarate <=> Succinyl-CoA. 2-Oxoglutarate + CoA + NAD+ <=> Succinyl-CoA + CO2 + NADH + H+ (R08549, EC 1.2.1.105). Catalysed by dihydrolipoyl dehydrogenase: lpdA.
  L-Glutamate <=> 2-Oxoglutarate. 2 L-Glutamate + NADP+ <=> L-Glutamine + 2-Oxoglutarate + NADPH + H+ (R00114, EC 1.4.1.13). Catalysed by glutamate synthase (NADPH) large chain: EHW12_00215; glutamate synthase (NADPH) small chain: EHW12_00220, EHW12_16270.
  N-Acetyl-L-glutamate <=> N-Acetyl-L-glutamate 5-phosphate. ATP + N-Acetyl-L-glutamate <=> ADP + N-Acetyl-L-glutamate 5-phosphate (R02649, EC 2.7.2.8). Catalysed by acetylglutamate kinase: argB (EHW12_16005).
  L-Glutamate + L-Aspartate 4-semialdehyde <=> 2-Oxoglutarate + L-2,4-Diaminobutanoate (R06977, EC 2.6.1.76). Catalysed by diaminobutyrate-2-oxoglutarate transaminase: ectB (EHW12_18615).
  3-Phospho-D-glycerate <=> 3-Phospho-D-glyceroyl phosphate. ATP + 3-Phospho-D-glycerate <=> ADP + 3-Phospho-D-glyceroyl phosphate (R01512, EC 2.7.2.3). Catalysed by phosphoglycerate kinase: pgk (EHW12_14710).
  L-Serine <=> O-Phospho-L-serine. O-Phospho-L-serine + H2O <=> L-Serine + Orthophosphate (R00582, EC 3.1.3.3). Catalysed by phosphoserine phosphatase: serB (EHW12_11430).
  O-Phospho-L-serine <=> 3-Phosphonooxypyruvate. O-Phospho-L-serine + 2-Oxoglutarate <=> 3-Phosphonooxypyruvate + L-Glutamate (R04173, EC 2.6.1.52). Catalysed by phosphoserine aminotransferase: EHW12_22925.
  L-Homocysteine <=> L-Methionine. 5-Methyltetrahydrofolate + L-Homocysteine <=> Tetrahydrofolate + L-Methionine (R00946, EC 2.1.1.13). Catalysed by 5-methyltetrahydrofolate--homocysteine methyltransferase: metH (EHW12_15500).
  2-(2'-Methylthio)ethylmalic acid <=> 3-(2'-Methylthio)ethylmalic acid (R08620, EC 4.2.1.170). Catalysed by 3-isopropylmalate/(R)-2-methylmalate dehydratase large subunit: leuC.
  Ammonia <=> L-Glutamine. L-Glutamine + H2O <=> L-Glutamate + Ammonia (R00256, EC 3.5.1.2). Catalysed by glutaminase: glsA (EHW12_13895); phosphoribosylformylglycinamidine synthase subunit PurQ / glutaminase: purQ (EHW12_04970).
  ATP + Glycerol <=> ADP + sn-Glycerol 3-phosphate (R00847, EC 2.7.1.30). Catalysed by glycerol kinase: glpK (EHW12_10325), glpK (EHW12_22865).
  Links D-Glyceraldehyde and D-Glycerate. D-Glyceraldehyde + NAD+ + H2O <=> D-Glycerate + NADH + H+ (R01752, EC 1.2.1.3). Catalysed by aldehyde dehydrogenase (NAD+): EHW12_16445.
  Links Triacylglycerol and 1,2-Diacyl-sn-glycerol. Triacylglycerol + CoA <=> 1,2-Diacyl-sn-glycerol + Acyl-CoA (R02251, EC 2.3.1.20). Catalysed by diacylglycerol O-acyltransferase / trehalose O-mycolyltransferase / mycolyltransferase Ag85: EHW12_17835.
  sn-Glycerol 3-phosphate <=> 1-Acyl-sn-glycerol 3-phosphate. sn-Glycerol 3-phosphate + Acyl-CoA <=> 1-Acyl-sn-glycerol 3-phosphate + CoA (R00851, EC 2.3.1.15). Catalysed by glycerol-3-phosphate O-acyltransferase: EHW12_08035.
  D-Glyceraldehyde 3-phosphate <=> 3-Phospho-D-glyceroyl phosphate. D-Glyceraldehyde 3-phosphate + Orthophosphate + NAD+ <=> 3-Phospho-D-glyceroyl phosphate + NADH + H+ (R01061, EC 1.2.1.12). Catalysed by glyceraldehyde 3-phosphate dehydrogenase (phosphorylating): gap (EHW12_14705).
  D-Ribose 5-phosphate <=> D-Ribulose 5-phosphate (R01056, EC 5.3.1.6). Catalysed by ribose 5-phosphate isomerase B: EHW12_18785.
  D-Glyceraldehyde 3-phosphate + Sedoheptulose 7-phosphate <=> D-Erythrose 4-phosphate + D-Fructose 6-phosphate. Sedoheptulose 7-phosphate + D-Glyceraldehyde 3-phosphate <=> D-Erythrose 4-phosphate + D-Fructose 6-phosphate (R08575, EC 2.2.1.2). Catalysed by transaldolase: tal (EHW12_14785).
  D-Fructose 6-phosphate <=> D-Fructose 1,6-bisphosphate. D-Fructose 1,6-bisphosphate + H2O <=> D-Fructose 6-phosphate + Orthophosphate (R00762, EC 3.1.3.11). Catalysed by fructose-1,6-bisphosphatase II: glpX (EHW12_21035).
  2-Oxoadipate <=> Glutaryl-CoA. 2-Oxoadipate + CoA + NAD+ <=> Glutaryl-CoA + CO2 + NADH + H+ (R01933, EC 1.2.1.-). Catalysed by dihydrolipoyl dehydrogenase: lpdA.
  Urea-1-carboxylate <=> CO2. Urea-1-carboxylate + H2O <=> 2 CO2 + 2 Ammonia (R00005, EC 3.5.1.54). Catalysed by allophanate hydrolase: atzF (EHW12_07610).
  L-Arginine <=> L-Citrulline. L-Arginine + H2O <=> L-Citrulline + Ammonia (R00552, EC 3.5.3.6). Catalysed by arginine deiminase: arcA (EHW12_21740).
  Isocitrate <=> Oxalosuccinate. Isocitrate + NADP+ <=> Oxalosuccinate + NADPH + H+ (R01899, EC 1.1.1.42). Catalysed by isocitrate dehydrogenase: EHW12_10015.
  Oxalosuccinate <=> 2-Oxoglutarate. Oxalosuccinate <=> 2-Oxoglutarate + CO2 (R00268, EC 1.1.1.42). Catalysed by isocitrate dehydrogenase: EHW12_10015.
  D-Glucono-1,5-lactone 6-phosphate <=> 6-Phospho-D-gluconate. D-Glucono-1,5-lactone 6-phosphate + H2O <=> 6-Phospho-D-gluconate (R02035, EC 3.1.1.31). Catalysed by 6-phosphogluconolactonase: pgl (EHW12_14770).
  6-Phospho-D-gluconate <=> D-Ribulose 5-phosphate. 6-Phospho-D-gluconate + NADP+ <=> D-Ribulose 5-phosphate + CO2 + NADPH + H+ (R01528, EC 1.1.1.44). Catalysed by 6-phosphogluconate dehydrogenase: gnd (EHW12_00015), gndA (EHW12_15075).
  6-Phospho-D-gluconate <=> D-Ribulose 5-phosphate. 6-Phospho-D-gluconate + NAD+ <=> D-Ribulose 5-phosphate + CO2 + NADH + H+ (R10221, EC 1.1.1.343). Catalysed by 6-phosphogluconate dehydrogenase: gnd, gndA.
  Succinate <=> Succinyl-CoA. ATP + Succinate + CoA <=> ADP + Orthophosphate + Succinyl-CoA (R00405, EC 6.2.1.5). Catalysed by succinyl-CoA synthetase alpha subunit: sucD (EHW12_22000).
  IMP <=> 1-(5'-Phosphoribosyl)-5-formamido-4-imidazolecarboxamide. IMP + H2O <=> 1-(5'-Phosphoribosyl)-5-formamido-4-imidazolecarboxamide (R01127, EC 3.5.4.10). Catalysed by phosphoribosylaminoimidazolecarboxamide formyltransferase / IMP cyclohydrolase: purH (EHW12_21975).
  IMP <=> Xanthosine 5'-phosphate. IMP + NAD+ + H2O <=> Xanthosine 5'-phosphate + NADH + H+ (R01130, EC 1.1.1.205). Catalysed by IMP dehydrogenase: guaB (EHW12_09610).
  Xanthosine 5'-phosphate <=> Xanthine. Xanthosine 5'-phosphate + Diphosphate <=> Xanthine + 5-Phospho-alpha-D-ribose 1-diphosphate (R02142, EC 2.4.2.8). Catalysed by hypoxanthine phosphoribosyltransferase: hpt (EHW12_03235).
  Xanthosine 5'-phosphate <=> Xanthosine. Xanthosine 5'-phosphate + H2O <=> Xanthosine + Orthophosphate (R02719, EC 3.1.3.5). Catalysed by 5'-nucleotidase: EHW12_01530.
  Sulfate <=> Adenylyl sulfate. ATP + Sulfate <=> Diphosphate + Adenylyl sulfate (R00529, EC 2.7.7.4). Catalysed by bifunctional enzyme CysN/CysC: cysC (EHW12_00600), cysN (EHW12_08160), cysC (EHW12_19485); sulfate adenylyltransferase subunit 2: cysD (EHW12_00605), cysD (EHW12_08155), cysD (EHW12_19490).
  L-Asparagine <=> L-Aspartate. ATP + L-Aspartate + L-Glutamine + H2O <=> AMP + Diphosphate + L-Asparagine + L-Glutamate (R00578, EC 6.3.5.4). Catalysed by asparagine synthase (glutamine-hydrolysing): asnB (EHW12_17375).
  L-Leucine <=> 4-Methyl-2-oxopentanoate. L-Leucine + H2O + NAD+ <=> 4-Methyl-2-oxopentanoate + Ammonia + NADH + H+ (R01088, EC 1.4.1.9). Catalysed by leucine dehydrogenase: EHW12_29650.
  Apo-[acyl-carrier protein] <=> Acyl-carrier protein. CoA + Apo-[acyl-carrier protein] <=> Adenosine 3',5'-bisphosphate + Acyl-carrier protein (R01625, EC 2.7.8.7). Catalysed by holo-[acyl-carrier protein] synthase: EHW12_21375.
  Prunasin <=> Mandelonitrile. Prunasin + H2O <=> Mandelonitrile + D-Glucose (R02558, EC 3.2.1.21). Catalysed by beta-glucosidase: EHW12_14025.
  Prunasin <=> Amygdalin. Prunasin + D-Glucose <=> Amygdalin + H2O (R02985, EC 3.2.1.21). Catalysed by beta-glucosidase: EHW12_14025.
  Links (S)-2-Methylbutanoyl-CoA and CoA. (S)-2-Methylbutanoyl-CoA + Enzyme N6-(dihydrolipoyl)lysine <=> CoA + [Dihydrolipoyllysine-residue (2-methylpropanoyl)transferase] S-(2-methylbutanoyl)dihydrolipoyllysine (R03174, EC 2.3.1.168). Catalysed by 2-oxoisovalerate dehydrogenase E2 component (dihydrolipoyl transacylase): EHW12_29660.
  5'-Phosphoribosyl-N-formylglycinamide <=> 2-(Formamido)-N1-(5'-phosphoribosyl)acetamidine. ATP + 5'-Phosphoribosyl-N-formylglycinamide + L-Glutamine + H2O <=> ADP + Orthophosphate + 2-(Formamido)-N1-(5'-phosphoribosyl)acetamidine + L-Glutamate (R04463, EC 6.3.5.3). Catalysed by phosphoribosylformylglycinamidine synthase subunit PurS: purS (EHW12_04965); phosphoribosylformylglycinamidine synthase subunit PurQ / glutaminase: purQ.
  1-(5'-Phosphoribosyl)-5-amino-4-imidazolecarboxamide <=> 1-(5'-Phosphoribosyl)-5-formamido-4-imidazolecarboxamide. 10-Formyltetrahydrofolate + 1-(5'-Phosphoribosyl)-5-amino-4-imidazolecarboxamide <=> Tetrahydrofolate + 1-(5'-Phosphoribosyl)-5-formamido-4-imidazolecarboxamide (R04560, EC 2.1.2.3). Catalysed by phosphoribosylaminoimidazolecarboxamide formyltransferase / IMP cyclohydrolase: purH.
  Links Long-chain (3R)-3-hydroxyacyl-[acyl-carrier protein] and Long-chain trans-2-enoyl-[acyl-carrier protein]. Long-chain (3R)-3-hydroxyacyl-[acyl-carrier protein] <=> Long-chain trans-2-enoyl-[acyl-carrier protein] + H2O (R13260, EC 4.2.1.-). Catalysed by meromycolic acid (3R)-3-hydroxyacyl-[acyl-carrier protein] dehydratase HadB: hadB.
  Links Very-long-chain (3R)-3-hydroxyacyl-[acyl-carrier protein] and Very-long-chain trans-2-enoyl-[acyl-carrier protein]. Very-long-chain (3R)-3-hydroxyacyl-[acyl-carrier protein] <=> Very-long-chain trans-2-enoyl-[acyl-carrier protein] + H2O (R13264, EC 4.2.1.-). Catalysed by meromycolic acid (3R)-3-hydroxyacyl-[acyl-carrier protein] dehydratase HadB: hadB.
  Links Very-long-chain acyl-[acyl-carrier protein] and Very-long-chain trans-2-enoyl-[acyl-carrier protein]. Very-long-chain acyl-[acyl-carrier protein] + NAD+ <=> Very-long-chain trans-2-enoyl-[acyl-carrier protein] + NADH + H+ (R13265, EC 1.3.1.118). Catalysed by meromycolic acid enoyl-[acyl-carrier protein] reductase: fabI.
  Meromycolic acid <=> Meromycoloyl-[acp Pks13]. ATP + Meromycolic acid + Acyl-carrier protein <=> AMP + Diphosphate + Meromycoloyl-[acp Pks13] (R13274, EC 6.2.1.-). Catalysed by fatty acyl-AMP ligase FadD32: EHW12_01065.
  Trehalose monomycolate <=> Trehalose dimycolate + alpha,alpha-Trehalose. 2 Trehalose monomycolate <=> alpha,alpha-Trehalose + Trehalose dimycolate (R13277, EC 2.3.1.122). Catalysed by diacylglycerol O-acyltransferase / trehalose O-mycolyltransferase / mycolyltransferase Ag85: EHW12_17835.
  alpha,alpha'-Trehalose 6-phosphate <=> alpha,alpha-Trehalose. alpha,alpha'-Trehalose 6-phosphate + H2O <=> alpha,alpha-Trehalose + Orthophosphate (R02778, EC 3.1.3.12). Catalysed by trehalose 6-phosphate phosphatase: otsB (EHW12_14260).
  (S)-3-Methyl-2-oxopentanoic acid + Enzyme N6-(lipoyl)lysine <=> [Dihydrolipoyllysine-residue (2-methylpropanoyl)transferase] S-(2-methylbutanoyl)dihydrolipoyllysine + CO2 (R04225, EC 1.2.4.4). Catalysed by 2-oxoisovalerate dehydrogenase E1 component subunit alpha: pdhA (EHW12_29670).
  Enzyme N6-(dihydrolipoyl)lysine + NAD+ <=> Enzyme N6-(lipoyl)lysine + NADH + H+ (R07618, EC 1.8.1.4). Catalysed by dihydrolipoyl dehydrogenase: lpdA.
  Long-chain acyl-[acyl-carrier protein] + NAD+ <=> Long-chain trans-2-enoyl-[acyl-carrier protein] + NADH + H+ (R13261, EC 1.3.1.118). Catalysed by meromycolic acid enoyl-[acyl-carrier protein] reductase: fabI.

## Other genes on the map
  egtC (EHW12_21440): gamma-glutamyl hercynylcysteine S-oxide hydrolase [K07008; EC 3.5.1.118]

Name of this pathway: Biosynthesis of secondary metabolites - Rhodococcus sp. NJ-530
KEGG pathway rhon01110
Class: Pathway map

## Modules complete in this genome
  Valine/isoleucine biosynthesis, pyruvate => valine / 2-oxobutanoate => isoleucine (M00019)
  Cysteine biosynthesis, serine => cysteine (M00021)
  Shikimate pathway, phosphoenolpyruvate + erythrose-4P => chorismate (M00022)
  Histidine biosynthesis, PRPP => histidine (M00026)
  Leucine biosynthesis, 2-oxoisovalerate => 2-oxoisocaproate (M00432)
